Pentose and glucuronate interconversions in Enterococcus faecalis
Subsystem of Enterococcus_faecalis (RamanLab/Metabolic-Modelling-of-the-ISS-Microbiome), a genome-scale metabolic model of Enterococcus faecalis. It holds 5 reactions and 6 genes.
The model file names no subsystems; reactions are grouped by the subsystem or pathway that their identifiers have in BiGG, VMH, KEGG or MetaCyc, so a group may be only a fragment of its pathway.

reaction | equation | compartment | EC | gene rule | PMID
L-ribulose-5-phosphate 4-epimerase | L-ribulose-5-phosphate <-> D-Xylulose5-phosphate | cytosol | 5.1.3.4 | EA94_RS00500 | -
UTP:alpha-D-glucose-1-phosphate uridylyltransferase | UTP + Glucose-1-phosphate <-> PPi + UDP-glucose | cytosol | 2.7.7.9 | EA94_RS03240 | -
ATP:L-xylulose 1-phosphotransferase | ATP + L-Lyxulose <-> ADP + H+ + L-Xylulose 1-phosphate | cytosol | 2.7.1.5 | EA94_RS08365 | -
L-Arabitol:NADP+ 1-oxidoreductase | NADP + L-Lyxitol <-> NADPH + H+ + L-Arabinose | cytosol | 1.1.1.21 | EA94_RS00535 and EA94_RS08595 | -
D-mannonate hydro-lyase | D-Mannonate -> H2O + 2-keto-3-deoxygluconate | cytosol | 4.2.1.8 | EA94_RS12265 | -

Genes: EA94_RS00500, EA94_RS03240, EA94_RS08365, EA94_RS00535, EA94_RS08595, EA94_RS12265